2702.524 (emmamglass/bacterialvaginosis_interactions): Biosynthesis of unsaturated fatty acids
Organism: Gardnerella vaginalis
11 reactions and 2 genes.
The model file names no subsystems; reactions are grouped by the subsystem or pathway that their identifiers have in BiGG, VMH, KEGG or MetaCyc, so a group may be only a fragment of its pathway.
Identifiers like dwd:DSCW_59060 are KEGG genes, often of other species, which seem to stand in for this genome's matching genes.

1. rxn07573, EC 1.1.1.-
   3-Oxostearoyl-CoA + NADPH + H+ ⇌ 3-Hydroxystearoyl-CoA + NADP  (cytosol)
   Genes: dwd:DSCW_59060

2. rxn11714, EC 3.1.2.2
   (5Z,8Z,11Z,14Z,17Z)-Icosapentaenoyl-CoA + H2O → Eicosapentaenoic acid + CoA + H+  (cytosol)
   Genes: sper:EW093_07135

3. rxn11717, EC 3.1.2.2
   8,11,14-Icosatrienoyl-CoA + H2O → 8,11,14-Icosatrienoate + CoA + H+  (cytosol)
   Genes: sper:EW093_07135

4. Arachidoyl-Coa Hydrolase, EC 3.1.2.2
   Icosanoyl-CoA + H2O → Arachidic acid + CoA + H+  (cytosol)
   Genes: sper:EW093_07135

5. Oleoyl-CoA hydrolase, EC 3.1.2.-, 3.1.2.2
   Oleoyl-CoA + H2O → Oleate + CoA + H+  (cytosol)
   Genes: sper:EW093_07135

6. rxn11713, EC 3.1.2.2
   alpha-Linolenoyl-CoA + H2O → Linolenate + CoA + H+  (cytosol)
   Genes: sper:EW093_07135

7. Stearoyl-CoA hydrolase, EC 3.1.2.2
   strcoa + H2O → ocdca + CoA + H+  (cytosol)
   Genes: sper:EW093_07135

8. rxn11715, EC 3.1.2.2
   (4Z,7Z,10Z,13Z,16Z,19Z)-Docosahexaenoyl-CoA + H2O → Docosahexaenoic acid + CoA + H+  (cytosol)
   Genes: sper:EW093_07135

9. LINOLEOYL-RXN, EC 3.1.2.-, 3.1.2.2
   Linoleoyl-CoA + H2O → Linoleate + CoA + H+  (cytosol)
   Genes: sper:EW093_07135

10. rxn11716, EC 3.1.2.2
   gamma-Linolenoyl-CoA + H2O → Gamolenic acid + CoA + H+  (cytosol)
   Genes: sper:EW093_07135

11. R08183, EC 3.1.2.2
   Arachidonyl-CoA + H2O → Arachidonate + CoA + H+  (cytosol)
   Genes: sper:EW093_07135

Genes: dwd:DSCW_59060, sper:EW093_07135